A KEGG organism pathway
Organism: Listeria monocytogenes R479a (serotype 1/2a) (Prokaryotes > Bacteria > Bacilli > Listeria)
The steps and any description are KEGG's general ones. This genome's genes are matched to them by orthology.

## Reactions
* L-Aspartate => 4-Phospho-L-aspartate. ATP + L-Aspartate <=> ADP + 4-Phospho-L-aspartate (R00480, EC 2.7.2.4). Catalysed by aspartate kinase: lysC (LMR479A_1256), dapG (LMR479A_1525), yclM (LMR479A_2498).
* Pyruvate + L-Aspartate 4-semialdehyde => (2S,4S)-4-Hydroxy-2,3,4,5-tetrahydrodipicolinate. L-Aspartate 4-semialdehyde + Pyruvate <=> (2S,4S)-4-Hydroxy-2,3,4,5-tetrahydrodipicolinate + H2O (R10147, EC 4.3.3.7). Catalysed by 4-hydroxy-tetrahydrodipicolinate synthase: dapA (LMR479A_1524).
* (2S,4S)-4-Hydroxy-2,3,4,5-tetrahydrodipicolinate => 2,3,4,5-Tetrahydrodipicolinate. 2,3,4,5-Tetrahydrodipicolinate + NAD+ + H2O <=> (2S,4S)-4-Hydroxy-2,3,4,5-tetrahydrodipicolinate + NADH + H+ (R04198, EC 1.17.1.8). Catalysed by 4-hydroxy-tetrahydrodipicolinate reductase: dapB (LMR479A_2016).
* (2S,4S)-4-Hydroxy-2,3,4,5-tetrahydrodipicolinate => 2,3,4,5-Tetrahydrodipicolinate. 2,3,4,5-Tetrahydrodipicolinate + NADP+ + H2O <=> (2S,4S)-4-Hydroxy-2,3,4,5-tetrahydrodipicolinate + NADPH + H+ (R04199, EC 1.17.1.8). Catalysed by 4-hydroxy-tetrahydrodipicolinate reductase: dapB.

## Other genes on the map
* asd (LMR479A_1526): aspartate-semialdehyde dehydrogenase [K00133; EC 1.2.1.11]

The pathway described above: Monobactam biosynthesis - Listeria monocytogenes R479a (serotype 1/2a)
KEGG pathway lmr00261
Class: Metabolism > Biosynthesis of other secondary metabolites
